iEhel (maureencarey/paradigm): Reactions with no subsystem
Organism: an organism or community that the file does not name
15 reactions.

1. Glutaredoxin reductase (GRXR), EC 1.8.4.2
   Glutaredoxin (oxidized) + 2 Reduced glutathione → Glutaredoxin (reduced) + Oxidized glutathione  (cytoplasm)

2. 4-Methyl-2-oxopentanoate:lipoamide oxidoreductase(decarboxylating and acceptor-2-methylpropanoylating) (4M2OPLOXRD), EC 1.2.4.4
   4-Methyl-2-oxopentanoate + H+ + Lipoamide → S-(3-Methylbutanoyl)-dihydrolipoamide + CO2  (cytoplasm)

3. protein aggregate reaction for biomass (protein_bm)
   0.1364 L-Alanyl-tRNA(Ala) + 0.1349 L-Arginyl-tRNA(Arg) + 0.6245 L-Asparaginyl-tRNA(Asn) + 0.2994 L-Aspartyl-tRNA(Asp) + 0.0674 L-Cysteinyl-tRNA(Cys) + 0.1 N Formylmethionyl tRNA + 0.1353 L-Glutaminyl-tRNA(Gln) + 0.3505 L-Glutamyl-tRNA(Glu) + 0.1827 Glycyl-tRNA(Gly) + 0.1063 L-Histidyl-tRNA(His) + 0.3566 L-Isoleucyl-tRNA(Ile) + 0.3405 L-Leucyl-tRNA(Leu) + 0.5124 L-Lysine-tRNA (Lys) + 0.1019 L-Methionyl-tRNA (Met) + 0.1823 L-Phenylalanyl-tRNA(Phe) + 0.1085 L-Prolyl-tRNA(Pro) + 0.3055 L-Seryl-tRNA(Ser) + 0.2045 L-Threonyl-tRNA(Thr) + 0.02095 L-Tryptophanyl-tRNA(Trp) + 0.1379 L-Tyrosyl-tRNA(Tyr) + 0.203 L-Valyl-tRNA(Val) → protein  (cytoplasm)

4. dgl_prod5
   1,2-Diacyl-sn-glycerol (dihexadecanoyl, n-C16:0) → diacyl - phosphatidylglycerol (total)  (cytoplasm)

5. lipid aggregate reaction for biomass (lipid_bm)
   diacyl - phosphatidylglycerol (total) → lipid  (cytoplasm)

6. dgl_prod2
   1 2 Diacyl sn glycerol didodecanoyl n C120 → diacyl - phosphatidylglycerol (total)  (cytoplasm)

7. dgl_prod8
   1 2 Diacyl sn glycerol dioctadec 11 enoyl n C181 → diacyl - phosphatidylglycerol (total)  (cytoplasm)

8. dgl_prod3
   1 2 Diacyl sn glycerol ditetradecanoyl n C140 → diacyl - phosphatidylglycerol (total)  (cytoplasm)

9. dgl_prod6
   1 2 Diacyl sn glycerol dihexadec 9 enoyl n C161 → diacyl - phosphatidylglycerol (total)  (cytoplasm)

10. dgl_prod1
   diacylglycerols (total) → diacyl - phosphatidylglycerol (total)  (cytoplasm)

11. dgl_prod7
   1 2 Diacyl sn glycerol dioctadecanoyl n C180 → diacyl - phosphatidylglycerol (total)  (cytoplasm)

12. dgl_prod4
   1 2 Diacyl sn glycerol ditetradec 7 enoyl n C141 → diacyl - phosphatidylglycerol (total)  (cytoplasm)

13. Cysteine lyase (nadph) (CYSLY3)
   L-Cysteine + H+ + NADPH → L-Alanine + Hydrogen sulfide + NADP+  (cytoplasm)

14. generic_biomass
   0.1364 L-Alanine + 0.1349 L-Arginine + 0.6245 L-Asparagine + 0.2994 L-Aspartate + 60.01 ATP + 0.0674 L-Cysteine + 0.1353 L-Glutamine + 0.3505 L-Glutamate + 0.1827 Glycine + 0.1063 L-Histidine + 0.3566 L-Isoleucine + 0.3405 L-Leucine + 0.5124 L-Lysine + 0.1019 L-Methionine + 0.1823 L-Phenylalanine + 0.1085 L-Proline + 0.3055 L-Serine + 0.2045 L-Threonine + 0.02095 L-Tryptophan + 0.1379 L-Tyrosine + 0.203 L-Valine → 59.81 ADP + biomass + 59.81 H+ + 59.806 Phosphate  (cytoplasm)

15. Ornithine cyclodeaminase (ORNCD_1)
   L Ornithine → H+ + Ammonia + L-Proline  (cytoplasm)